Path2Models BMID000000140675: Ether lipid metabolism
Organism: Bacillus anthracis str. Ames
2 reactions and 1 gene.
The model assigns no subsystems; reactions are grouped by the KEGG pathway of their KEGG reaction, so a group may be only a fragment of its pathway. Arrows are two-way because the pipeline did not curate directions.

- H(+) + phosphoethanolamine + 1-O-(alk-1-enyl)-2-O-acylglycerol <=> 1-(alk-1-enyl)-2-acyl-sn-glycero-3-phosphoethanolamine + H2O in the intracellular. Plasmenylethanolamine ethanolamine phosphohydrolase (EC 3.1.4.3), encoded by BA_0677.
- H(+) + 1-(alk-1-enyl)-2-acyl-sn-glycero-3-phosphoethanolamine + CMP <=> 1-O-(alk-1-enyl)-2-O-acylglycerol + CDP-ethanolamine(1-) in the intracellular. R07384 (EC 2.7.8.1), encoded by BA_0677.